AGORA2 Escherichia coli KTE31: Starch and sucrose metabolism
Organism: Escherichia coli KTE31
17 reactions and 13 genes.

1. Amylomaltase (maltotriose), EC 2.4.1.25
   Maltose + maltotriose -> D-glucose + Maltotetraose  (cytosol)
   Genes: WES_RS19255

2. Amylomaltase (maltotetraose), EC 2.4.1.25
   Maltose + Maltotetraose -> D-glucose + maltopentaose  (cytosol)
   Genes: WES_RS19255

3. Amylomaltase (maltopentaose), EC 2.4.1.25
   Maltose + maltopentaose -> D-glucose + Maltohexaose  (cytosol)
   Genes: WES_RS19255

4. Amylomaltase (maltohexaose), EC 2.4.1.25
   Maltose + Maltohexaose -> D-glucose + maltoheptaose  (cytosol)
   Genes: WES_RS19255

5. Maltodextrin phosphorylase (maltoheptaose), EC 2.4.1.1
   maltoheptaose + phosphate <-> D-Glucose 1-phosphate + Maltohexaose  (cytosol)
   Genes: WES_RS19260

6. Maltodextrin phosphorylase (maltopentaose), EC 2.4.1.1
   maltopentaose + phosphate <-> D-Glucose 1-phosphate + Maltotetraose  (cytosol)
   Genes: WES_RS19260

7. Maltodextrin phosphorylase (maltohexaose), EC 2.4.1.1
   Maltohexaose + phosphate <-> D-Glucose 1-phosphate + maltopentaose  (cytosol)
   Genes: WES_RS19260

8. 1,4-beta-D-Glucan glucohydrolase, reversible, EC 3.2.1.21
   cellobiose + H2O <-> 2 beta D-glucose  (cytosol)
   Genes: WES_RS07570

9. glycogen synthase (ADPGlc), EC 2.4.1.21
   ADP alpha-D-glucoside(2-) -> ADP + Glycogen + H+  (cytosol)
   Genes: WES_RS19325

10. glycogen phosphorylase
   Glycogen + phosphate -> D-Glucose 1-phosphate  (cytosol)
   Genes: WES_RS19260 or WES_RS19320

11. Alpha-Glucosidase, EC 3.2.1.20
   H2O + Maltose -> 2 D-glucose  (cytosol)
   Genes: WES_RS15780

12. maltose O-acetyltransferase, EC 2.3.1.79
   Acetyl-CoA + Maltose <-> Acetyl-maltose + CoA  (cytosol)
   Genes: WES_RS15495

13. UDPglucose Pyrophosphohydrolase, EC 3.6.1.45, 3.6.1.8, 3.6.1.9
   H2O + UDPglucose -> D-Glucose 1-phosphate + 2 H+ + UMP  (cytosol)
   Genes: WES_RS15385

14. trehalose-6-phosphate hydrolase, EC 3.2.1.93
   H2O + alpha,alpha-Trehalose 6-phosphate -> D-Glucose 6-phosphate + D-glucose  (cytosol)
   Genes: WES_RS02565

15. alpha,alpha-trehalose-phosphate synthase (UDP-forming), EC 2.4.1.15
   D-Glucose 6-phosphate + UDPglucose -> H+ + alpha,alpha-Trehalose 6-phosphate + UDP  (cytosol)
   Genes: WES_RS08835

16. trehalose-phosphatase, EC 3.1.3.12
   H2O + alpha,alpha-Trehalose 6-phosphate -> phosphate + Trehalose  (cytosol)
   Genes: WES_RS08830

17. Alpha, Alpha-Trehalase, EC 3.2.1.28
   H2O + Trehalose -> 2 D-glucose  (cytosol)
   Genes: WES_RS09060 or WES_RS19820

Genes: WES_RS19255, WES_RS07570, WES_RS19260, WES_RS19320, WES_RS19325, WES_RS15780, WES_RS15495, WES_RS02565, WES_RS08830, WES_RS08835, WES_RS09060, WES_RS19820, WES_RS15385